1945966.0 (lanl/friendlyNets): Fatty acid biosynthesis
Organism: Akkermansia sp. UBA7090
35 reactions and 12 genes.
The model file names no subsystems; reactions are grouped by the subsystem or pathway that their identifiers have in BiGG, VMH, KEGG or MetaCyc, so a group may be only a fragment of its pathway.

- (R)-3-Hydroxyoctanoyl-[acyl-carrier protein] <=> (2E)-Octenoyl-[acp] + H2O in the cytosol. (3R)-3-Hydroxybutanoyl-[acyl-carrier-protein] hydro-lyase (EC 2.3.1.85, 2.3.1.86, 4.2.1.58), encoded by WP_067570345.1.
- NADH + H+ + (2E)-Octenoyl-[acp] => NAD + Octanoyl-ACP in the cytosol. Octanoyl-[acyl-carrier protein]:malonyl-CoA C-acyltransferase(decarboxylating, oxoacyl- and enoyl-reducing) (EC 1.3.1.9, 2.3.1.86), encoded by WP_215435010.1.
- H2O + Octanoyl-ACP => H+ + octanoate + ACP in the cytosol. fatty-acyl-ACP hydrolase (EC 3.1.2.-, 3.1.2.14), encoded by WP_067572605.1 or WP_215434022.1.
- hexadecanoyl-acp + CoA + H+ <=> Palmitoyl-CoA + ACP in the cytosol. [Acyl-carrier-protein] acetyltransferase, encoded by WP_215437730.1.
- H+ + Malonyl-CoA + ACP <=> CoA + Malonyl-acyl-carrierprotein- in the cytosol. Malonyl-CoA:[acyl-carrier-protein] S-malonyltransferase (EC 2.3.1.39, 2.3.1.85, 2.3.1.86), encoded by WP_012420022.1 or WP_215437730.1.
- Butyryl-ACP + Malonyl-acyl-carrierprotein- => 3-Oxohexanoyl-[acp] + CO2 + ACP in the cytosol. butyryl-[acyl-carrier protein]:malonyl-[acyl-carrier-protein] C-acyltransferase (decarboxylating) (EC 2.3.1.179, 2.3.1.180, 2.3.1.41), encoded by WP_215436403.1 or WP_067571100.1.
- D-3-Hydroxyhexanoyl-[acp] + NADP <=> NADPH + 3-Oxohexanoyl-[acp] in the cytosol. (3R)-3-Hydroxyhexanoyl-[acyl-carrier-protein]:NADP+ oxidoreductase (EC 1.1.1.100, 2.3.1.85, 2.3.1.86), encoded by WP_067572333.1.
- Acetyl-CoA + ACP <=> CoA + Acetyl-ACP in the cytosol. acetyl-CoA:[acyl-carrier-protein] S-acetyltransferase (EC 2.3.1.179, 2.3.1.180, 2.3.1.38), encoded by WP_012420022.1.
- Acetyl-ACP + Malonyl-acyl-carrierprotein- => CO2 + Acetoacetyl-ACP + ACP in the cytosol. Acyl-[acyl-carrier-protein]:malonyl-[acyl-carrier-protein] C-acyltransferase (decarboxylating) (EC 2.3.1.179, 2.3.1.180, 2.3.1.41), encoded by WP_215436403.1 or WP_067571100.1.
- NADP + (R)-3-Hydroxybutanoyl-[acyl-carrier protein] <=> NADPH + Acetoacetyl-ACP in the cytosol. (3R)-3-Hydroxybutanoyl-[acyl-carrier protein]:NADP+ oxidoreductase (EC 1.1.1.100, 2.3.1.85, 2.3.1.86), encoded by WP_067572333.1.
- Hexanoyl-ACP + H+ + Malonyl-acyl-carrierprotein- => 3-oxooctanoyl-acp + CO2 + ACP in the cytosol. hexanoyl-[acyl-carrier protein]:malonyl-[acyl-carrier-protein] C-acyltransferase (decarboxylating) (EC 2.3.1.179, 2.3.1.180, 2.3.1.41), encoded by WP_215436403.1 or WP_067571100.1.
- NADP + (R)-3-Hydroxyoctanoyl-[acyl-carrier protein] <=> NADPH + H+ + 3-oxooctanoyl-acp in the cytosol. (3R)-3-Hydroxyoctanoyl-[acyl-carrier-protein]:NADP+ oxidoreductase (EC 1.1.1.100, 2.3.1.85, 2.3.1.86), encoded by WP_067572333.1.
- Acetyl-CoA + Malonyl-acyl-carrierprotein- => Acetoacetyl-ACP + CoA + CO2 in the cytosol. FabH (EC 2.3.1.180), encoded by WP_272501874.1.
- Decanoyl-ACP + Malonyl-acyl-carrierprotein- => 3-oxododecanoyl-acp + CO2 + ACP in the cytosol. Decanoyl-[acyl-carrier protein]:malonyl-[acyl-carrier-protein] C-acyltransferase (decarboxylating) (EC 2.3.1.179, 2.3.1.180, 2.3.1.41), encoded by WP_215436403.1 or WP_067571100.1.
- D-3-Hydroxydodecanoyl-[acp] + NADP <=> NADPH + 3-oxododecanoyl-acp in the cytosol. (3R)-3-Hydroxydodecanoyl-[acyl-carrier-protein]:NADP+ oxidoreductase (EC 1.1.1.100, 2.3.1.85, 2.3.1.86), encoded by WP_067572333.1.
- Dodecanoyl-ACP + Malonyl-acyl-carrierprotein- => 3-oxotetradecanoyl-acp + CO2 + ACP in the cytosol. dodecanoyl-[acyl-carrier-protein]:malonyl-[acyl-carrier-protein] C-acyltransferase (decarboxylating) (EC 2.3.1.179, 2.3.1.180, 2.3.1.41), encoded by WP_215436403.1 or WP_067571100.1.
- NADP + HMA <=> NADPH + 3-oxotetradecanoyl-acp in the cytosol. (3R)-3-Hydroxytetradecanoyl-[acyl-carrier-protein]:NADP+ oxidoreductase (EC 1.1.1.100, 2.3.1.85, 2.3.1.86), encoded by WP_067572333.1.
- Myristoyl-ACP + Malonyl-acyl-carrierprotein- => CO2 + 3-oxohexadecanoyl-acp + ACP in the cytosol. Tetradecanoyl-[acyl-carrier protein]:malonyl-[acyl-carrier-protein] C-acyltransferase (decarboxylating) (EC 2.3.1.179, 2.3.1.180, 2.3.1.41), encoded by WP_215436403.1 or WP_067571100.1.
- R-3-hydroxypalmitoyl-acyl-carrierprotein- + NADP <=> 3-oxohexadecanoyl-acp + NADPH in the cytosol. (3R)-3-Hydroxypalmitoyl-[acyl-carrier-protein]:NADP+ oxidoreductase (EC 1.1.1.100, 2.3.1.85, 2.3.1.86), encoded by WP_067572333.1.
- Octanoyl-ACP + Malonyl-acyl-carrierprotein- => CO2 + 3-oxodecanoyl-acp + ACP in the cytosol. Octanoyl-[acyl-carrier protein]:malonyl-[acyl-carrier-protein] C-acyltransferase (decarboxylating) (EC 2.3.1.179, 2.3.1.180, 2.3.1.41), encoded by WP_215436403.1 or WP_067571100.1.
- (R)-3-Hydroxydecanoyl-[acyl-carrier protein] + NADP <=> 3-oxodecanoyl-acp + NADPH + H+ in the cytosol. (3R)-3-Hydroxydecanoyl-[acyl-carrier-protein]:NADP+ oxidoreductase (EC 1.1.1.100, 2.3.1.85, 2.3.1.86), encoded by WP_067572333.1.
- (R)-3-Hydroxybutanoyl-[acyl-carrier protein] <=> But-2-enoyl-[acyl-carrier protein] + H2O in the cytosol. (3R)-3-Hydroxybutanoyl-[acyl-carrier-protein] hydro-lyase (EC 4.2.1.58), encoded by WP_067570345.1.
- NADH + 2 H+ + But-2-enoyl-[acyl-carrier protein] => NAD + Butyryl-ACP in the cytosol. Butyryl-[acyl-carrier protein]:malonyl-CoA C-acyltransferase(decarboxylating, oxoacyl- and enoyl-reducing) (EC 1.3.1.9, 2.3.1.86), encoded by WP_215435010.1.
- (2E)-Decenoyl-[acp] + NADH + 2 H+ => NAD + Decanoyl-ACP in the cytosol. Decanoyl-[acyl-carrier protein]:malonyl-CoA C-acyltransferase(decarboxylating, oxoacyl- and enoyl-reducing) (EC 1.3.1.9, 2.3.1.86), encoded by WP_215435010.1.
- H2O + Decanoyl-ACP => Decanoate + H+ + ACP in the cytosol. fatty-acyl-ACP hydrolase (EC 3.1.2.-, 3.1.2.14), encoded by WP_067572605.1 or WP_215434022.1.
- D-3-Hydroxyhexanoyl-[acp] <=> (2E)-Hexenoyl-[acp] + H2O in the cytosol. (3R)-3-Hydroxybutanoyl-[acyl-carrier-protein] hydro-lyase (EC 2.3.1.85, 2.3.1.86, 4.2.1.58), encoded by WP_067570345.1.
- NADH + H+ + (2E)-Hexenoyl-[acp] => NAD + Hexanoyl-ACP in the cytosol. Hexanoyl-[acyl-carrier protein]:malonyl-CoA C-acyltransferase(decarboxylating, oxoacyl- and enoyl-reducing) (EC 1.3.1.9, 2.3.1.86), encoded by WP_215435010.1.
- D-3-Hydroxydodecanoyl-[acp] <=> H2O + (2E)-Dodecenoyl-[acp] in the cytosol. (3R)-3-Hydroxybutanoyl-[acyl-carrier-protein] hydro-lyase (EC 2.3.1.85, 2.3.1.86, 4.2.1.58), encoded by WP_067570345.1.
- (2E)-Dodecenoyl-[acp] + NADH + 2 H+ => Dodecanoyl-ACP + NAD in the cytosol. Dodecanoyl-[acyl-carrier protein]:malonyl-CoA C-acyltransferase(decarboxylating, oxoacyl- and enoyl-reducing) (EC 1.3.1.9, 2.3.1.86), encoded by WP_215435010.1.
- H2O + Dodecanoyl-ACP => ddca + H+ + ACP in the cytosol. Dodecanoyl-[acyl-carrier-protein] hydrolase (EC 3.1.2.14, 3.1.2.21), encoded by WP_067572605.1 or WP_215434022.1.
- ATP + Acetyl-CoA + H2CO3 => ADP + Phosphate + H+ + Malonyl-CoA in the cytosol. Acetyl-CoA:carbon-dioxide ligase (ADP-forming) (EC 6.4.1.2), encoded by WP_215436907.1 or WP_067568984.1 or WP_067568984.1.
- (2E)-Tetradecenoyl-[acp] + NADH + 2 H+ => NAD + Myristoyl-ACP in the cytosol. Tetradecanoyl-[acyl-carrier protein]:malonyl-CoA C-acyltransferase(decarboxylating, oxoacyl- and enoyl-reducing) (EC 1.3.1.9, 2.3.1.86), encoded by WP_215435010.1.
- R-3-hydroxypalmitoyl-acyl-carrierprotein- <=> H2O + (2E)-Hexadecenoyl-[acp] in the cytosol. (3R)-3-Hydroxypalmitoyl-[acyl-carrier-protein] hydro-lyase (EC 2.3.1.85, 2.3.1.86, 4.2.1.61), encoded by WP_067570345.1.
- (2E)-Hexadecenoyl-[acp] + NADH + H+ => NAD + hexadecanoyl-acp in the cytosol. Hexadecanoyl-[acyl-carrier protein]:malonyl-CoA C-acyltransferase(decarboxylating, oxoacyl- and enoyl-reducing) (EC 1.3.1.9, 2.3.1.86), encoded by WP_215435010.1.
- H2O + hexadecanoyl-acp => Palmitate + ACP in the cytosol. Oleoyl-[acyl-carrier-protein] hydrolase (EC 2.3.1.85, 3.1.2.14), encoded by WP_067572605.1 or WP_215434022.1.

Genes: WP_067570345.1, WP_215436403.1, WP_067571100.1, WP_215435010.1, WP_272501874.1, WP_215437730.1, WP_067572333.1, WP_067572605.1, WP_215434022.1, WP_012420022.1, WP_215436907.1, WP_067568984.1